One subsystem of bin29_SPAdes_re-assembly_contigs.fa_assembly.RAST.mdl (vicru93/Community-scale-metabolic-modelling-in-AD), a genome-scale metabolic model of an organism or community that the file does not name: 7 reactions and 16 genes.
The model file names no subsystems; reactions are grouped by the subsystem or pathway that their identifiers have in BiGG, VMH, KEGG or MetaCyc, so a group may be only a fragment of its pathway.

reaction | equation | compartment | EC | gene rule | PMID
D-Ribulose-5-phosphate 3-epimerase | D-Ribulose5-phosphate <=> D-Xylulose5-phosphate | cytosol | 5.1.3.1 | bin29_SPAdes_re-assembly_contigs.fa_assembly.RAST.CDS.1900 and bin29_SPAdes_re-assembly_contigs.fa_assembly.RAST.CDS.1900_mRNA | -
Sedoheptulose-7-phosphate:D-glyceraldehyde-3-phosphate glycolaldehyde transferase | Glyceraldehyde3-phosphate + Sedoheptulose7-phosphate <=> ribose-5-phosphate + D-Xylulose5-phosphate | cytosol | 2.2.1.1 | (bin29_SPAdes_re-assembly_contigs.fa_assembly.RAST.CDS.1242_mRNA and bin29_SPAdes_re-assembly_contigs.fa_assembly.RAST.CDS.1242) or (bin29_SPAdes_re-assembly_contigs.fa_assembly.RAST.CDS.999 and bin29_SPAdes_re-assembly_contigs.fa_assembly.RAST.CDS.999_mRNA) or (bin29_SPAdes_re-assembly_contigs.fa_assembly.RAST.CDS.1000_mRNA and bin29_SPAdes_re-assembly_contigs.fa_assembly.RAST.CDS.1000) | -
ATP:D-ribose-5-phosphate diphosphotransferase | ATP + ribose-5-phosphate <=> AMP + H+ + PRPP | cytosol | 2.7.6.1 | bin29_SPAdes_re-assembly_contigs.fa_assembly.RAST.CDS.317 and bin29_SPAdes_re-assembly_contigs.fa_assembly.RAST.CDS.317_mRNA | -
ATP:(R)-glycerate 2-phosphotransferase | ATP + Glycerate => ADP + H+ + 2-Phospho-D-glycerate | cytosol | 2.7.1.31, 2.7.1.-, 2.7.1.165 | bin29_SPAdes_re-assembly_contigs.fa_assembly.RAST.CDS.714_mRNA and bin29_SPAdes_re-assembly_contigs.fa_assembly.RAST.CDS.714 | -
sedoheptulose-7-phosphate:D-glyceraldehyde-3-phosphate glyceronetransferase | Glyceraldehyde3-phosphate + Sedoheptulose7-phosphate <=> D-fructose-6-phosphate + D-Erythrose4-phosphate | cytosol | 2.2.1.2 | bin29_SPAdes_re-assembly_contigs.fa_assembly.RAST.CDS.166 and bin29_SPAdes_re-assembly_contigs.fa_assembly.RAST.CDS.166_mRNA | -
ATP:D-Gluconate 6-phosphotransferase | ATP + GLCN => ADP + H+ + 6-Phospho-D-gluconate | cytosol | 2.7.1.12 | bin29_SPAdes_re-assembly_contigs.fa_assembly.RAST.CDS.40 and bin29_SPAdes_re-assembly_contigs.fa_assembly.RAST.CDS.40_mRNA | -
D-ribose-5-phosphate aldose-ketose-isomerase | D-Ribulose5-phosphate => ribose-5-phosphate | cytosol | 5.3.1.6 | - | -

Subsystem: Pentose phosphate pathway